Transport reactions in Homo sapiens (part 14 of 22)
Subsystem of Generic genome-scale metabolic model of Homo sapiens (QuantitativeBiology/ai-hackathon-humangem), a genome-scale metabolic model of Homo sapiens. It holds 4018 reactions and 538 genes.

2177. transport of n2m2nmasn (extracellular to lysosome)
   n2m2nmasn [extracellular] => n2m2nmasn [lysosome]

2178. transport of acylglycerone-phosphate (cytosol to peroxisome)
   acylglycerone-phosphate [cytosol] <=> acylglycerone-phosphate [peroxisome]

2179. transport of alkyl-glycerone-3-phosphate (cytosol to peroxisome)
   alkyl-glycerone-3-phosphate [cytosol] <=> alkyl-glycerone-3-phosphate [peroxisome]

2180. transport of 2-acetyl-1-alkyl-sn-glycero-3... (cytosol to extracellular)
   2-acetyl-1-alkyl-sn-glycero-3-phosphocholine [cytosol] <=> 2-acetyl-1-alkyl-sn-glycero-3-phosphocholine [extracellular]

2181. transport of 1-organyl-2-lyso-sn-glycero-3... (cytosol to extracellular)
   1-organyl-2-lyso-sn-glycero-3-phosphocholine [cytosol] <=> 1-organyl-2-lyso-sn-glycero-3-phosphocholine [extracellular]

2182. transport of 5-hydroxy-L-tryptophan (cytosol to extracellular)
   3 5-hydroxy-L-tryptophan [cytosol] + 2 ATP [cytosol] + 2 H2O [cytosol] => 3 5-hydroxy-L-tryptophan [extracellular] + 2 ADP [cytosol] + 2 H+ [cytosol] + 2 Pi [cytosol]

2183. transport of adrenaline (cytosol to extracellular)
   3 adrenaline [cytosol] + 2 ATP [cytosol] + 2 H2O [cytosol] => 2 ADP [cytosol] + 3 adrenaline [extracellular] + 2 H+ [cytosol] + 2 Pi [cytosol]
   Genes: SLC18A1 or SLC18A2

2184. transport of adrenaline (cytosol to extracellular)
   adrenaline [cytosol] <=> adrenaline [extracellular]
   Genes: SLC22A2 or SLC29A4 or SLC22A1

2185. transport of H+ (cytosol to mitochondria)
   H+ [cytosol] => H+ [mitochondria]
   Genes: SLC25A14 or UCP1 or SLC25A27 or UCP3 or UCP2

2186. transport of 5-pp-inspP5 (cytosol to nucleus)
   5-pp-inspP5 [cytosol] <=> 5-pp-inspP5 [nucleus]

2187. Efflux of Alpha-Tocopherol into the Lyphatics in Chylomicrons
   alpha-tocopherol [cytosol] + ATP [cytosol] + H2O [cytosol] => ADP [cytosol] + alpha-tocopherol [extracellular] + H+ [cytosol] + Pi [cytosol]
   Genes: ABCA1
   Evidence: PMID 15213020, 17320165

2188. transport of apoC-lys (cytosol to extracellular)
   apoC-lys [cytosol] <=> apoC-lys [extracellular]

2189. transport of biocytin (cytosol to nucleus)
   biocytin [cytosol] <=> biocytin [nucleus]

2190. transport of 1-methylnicotinamide (cytosol to extracellular)
   1-methylnicotinamide [cytosol] + ATP [cytosol] + H2O [cytosol] => 1-methylnicotinamide [extracellular] + ADP [cytosol] + H+ [cytosol] + Pi [cytosol]

2191. transport of 1-methylnicotinamide (cytosol to extracellular)
   1-methylnicotinamide [cytosol] <=> 1-methylnicotinamide [extracellular]
   Genes: SLC22A2 or SLC22A1

2192. transport of cys-gly (cytosol to extracellular)
   cys-gly [extracellular] + 2 H+ [extracellular] => cys-gly [cytosol] + 2 H+ [cytosol]
   Genes: SLC15A1 or SLC15A2

2193. transport of PNP (cytosol to extracellular)
   PNP [cytosol] <=> PNP [extracellular]

2194. transport of cAMP (cytosol to extracellular)
   ATP [cytosol] + cAMP [cytosol] + H2O [cytosol] => ADP [cytosol] + cAMP [extracellular] + H+ [cytosol] + Pi [cytosol]
   Genes: ABCC5 or ABCC11 or ABCC4

2195. transport of cGMP (cytosol to extracellular)
   ATP [cytosol] + cGMP [cytosol] + H2O [cytosol] => ADP [cytosol] + cGMP [extracellular] + H+ [cytosol] + Pi [cytosol]
   Genes: ABCC5 or ABCC11 or ABCC4

2196. transport of CMP and CMP-N-acetylneuraminate (cytosol to Golgi apparatus)
   CMP [Golgi apparatus] + CMP-N-acetylneuraminate [cytosol] <=> CMP [cytosol] + CMP-N-acetylneuraminate [Golgi apparatus]
   Genes: SLC35A1

2197. transport of H+ and K+ (cytosol to Golgi apparatus)
   H+ [cytosol] + K+ [Golgi apparatus] <=> H+ [Golgi apparatus] + K+ [cytosol]
   Genes: SLC9A7

2198. transport of H+ and Na+ (cytosol to Golgi apparatus)
   H+ [cytosol] + Na+ [Golgi apparatus] <=> H+ [Golgi apparatus] + Na+ [cytosol]
   Genes: SLC9A7 or SLC9A8

2199. transport of glyoxalate (cytosol to peroxisome)
   glyoxalate [cytosol] <=> glyoxalate [peroxisome]
   Genes: PXMP2
   Evidence: PMID 19352492
   Note: PXMP2 forms a non-selective pore in the peroxisomal membrane; Pxmp2-/- mice keep part of this permeability (PMID:19352492)

2200. transport of glyoxalate (cytosol to mitochondria)
   glyoxalate [cytosol] <=> glyoxalate [mitochondria]

2201. transport of adenine (cytosol to lysosome)
   adenine [cytosol] <=> adenine [lysosome]
   Genes: SLC29A3

2202. transport of AMP (cytosol to lysosome)
   AMP [cytosol] <=> AMP [lysosome]

2203. transport of AMP (cytosol to nucleus)
   AMP [cytosol] <=> AMP [nucleus]

2204. transport of CMP (cytosol to lysosome)
   CMP [cytosol] <=> CMP [lysosome]

2205. transport of dTMP (cytosol to lysosome)
   dTMP [cytosol] <=> dTMP [lysosome]

2206. transport of CoA (cytosol to lysosome)
   CoA [cytosol] <=> CoA [lysosome]

2207. transport of dephospho-CoA (cytosol to lysosome)
   dephospho-CoA [cytosol] <=> dephospho-CoA [lysosome]

2208. transport of heme (cytosol to extracellular)
   heme [cytosol] <=> heme [extracellular]
   Genes: SLC46A1
   Evidence: PMID 17129779

2209. transport of PAPS (cytosol to Golgi apparatus)
   PAPS [cytosol] <=> PAPS [Golgi apparatus]
   Genes: SLC35B2

2210. transport of GDP and H+ (cytosol to Golgi apparatus)
   GDP [cytosol] + H+ [cytosol] <=> GDP [Golgi apparatus] + H+ [Golgi apparatus]
   Genes: KPNA6 or XPO7 or XPO6

2211. Transport of 3Aib_D into Mitochondria
   D-3-amino-isobutanoate [cytosol] <=> D-3-amino-isobutanoate [mitochondria]
   Note: no transporter could be identified, so diffusion is assumed.

2212. transport of succinyl-CoA (cytosol to mitochondria)
   H+ [inner mitochondria] + succinyl-CoA [cytosol] => H+ [mitochondria] + succinyl-CoA [mitochondria]
   Genes: DBI

2213. transport of H2O2 (cytosol to lysosome)
   H2O2 [cytosol] <=> H2O2 [lysosome]
   Evidence: PMID 8386686
   Note: No peroxiporin is known in the lysosomal membrane; H2O2 reaches the lysosomal lumen without a known protein, where it drives iron-dependent (Fenton) damage (PMID:8386686).

2214. transport of H2O2 (cytosol to nucleus)
   H2O2 [cytosol] <=> H2O2 [nucleus]

2215. transport of Pi (cytosol to nucleus)
   Pi [cytosol] <=> Pi [nucleus]

2216. transport of SAM (cytosol to nucleus)
   SAM [cytosol] <=> SAM [nucleus]

2217. transport of SAM (cytosol to endoplasmic reticulum)
   SAM [cytosol] <=> SAM [endoplasmic reticulum]

2218. transport of SAH (cytosol to nucleus)
   SAH [cytosol] <=> SAH [nucleus]

2219. transport of SAH (cytosol to endoplasmic reticulum)
   SAH [cytosol] <=> SAH [endoplasmic reticulum]

2220. transport of SAH and SAM (cytosol to mitochondria)
   SAH [cytosol] + SAM [mitochondria] <=> SAH [mitochondria] + SAM [cytosol]
   Genes: SLC25A26
   Evidence: PMID 14674884

2221. transport of NAD+ (cytosol to endoplasmic reticulum)
   NAD+ [endoplasmic reticulum] => NAD+ [cytosol]

2222. transport of NAD+ (cytosol to nucleus)
   NAD+ [cytosol] <=> NAD+ [nucleus]

2223. transport of NAD+ (cytosol to extracellular)
   NAD+ [cytosol] => NAD+ [extracellular]

2224. transport of NADH (cytosol to endoplasmic reticulum)
   NADH [cytosol] => NADH [endoplasmic reticulum]

2225. transport of NADP+ (cytosol to peroxisome)
   NADP+ [peroxisome] => NADP+ [cytosol]

2226. transport of NADP+ (cytosol to endoplasmic reticulum)
   NADP+ [endoplasmic reticulum] => NADP+ [cytosol]

2227. transport of NADPH (cytosol to peroxisome)
   NADPH [cytosol] => NADPH [peroxisome]

2228. transport of NADPH (cytosol to endoplasmic reticulum)
   NADPH [cytosol] => NADPH [endoplasmic reticulum]

2229. transport of ADP (cytosol to extracellular)
   ADP [cytosol] => ADP [extracellular]

2230. transport of AMP (cytosol to endoplasmic reticulum)
   AMP [cytosol] <=> AMP [endoplasmic reticulum]

2231. transport of ATP (cytosol to nucleus)
   ATP [cytosol] <=> ATP [nucleus]

2232. transport of CTP (cytosol to extracellular)
   CTP [cytosol] => CTP [extracellular]

2233. transport of FADH2 (cytosol to endoplasmic reticulum)
   FADH2 [cytosol] => FADH2 [endoplasmic reticulum]

2234. transport of FAD (cytosol to endoplasmic reticulum)
   FAD [endoplasmic reticulum] => FAD [cytosol]

2235. transport of GTP (cytosol to nucleus)
   GTP [cytosol] <=> GTP [nucleus]

2236. transport of H+ (cytosol to Golgi apparatus)
   H+ [cytosol] <=> H+ [Golgi apparatus]

2237. transport of CO (cytosol to extracellular)
   CO [cytosol] <=> CO [extracellular]

2238. Diffusion of S-Adenosyl-L-Homocysteine
   SAH [mitochondria] <=> SAH [cytosol]
   Evidence: PMID 8283303

2239. Transport of Q10
   ubiquinone [extracellular] <=> ubiquinone [cytosol]

2240. Transport of dATP into Mitochondria
   dATP [cytosol] => dATP [mitochondria]
   Evidence: PMID 16816105, 17403938

2241. transport of dITP (cytosol to nucleus)
   dITP [cytosol] <=> dITP [nucleus]

2242. transport of dTDP (cytosol to nucleus)
   dTDP [cytosol] <=> dTDP [nucleus]

2243. transport of dTTP (cytosol to nucleus)
   dTTP [cytosol] <=> dTTP [nucleus]

2244. transport of dATP (cytosol to nucleus)
   dATP [cytosol] <=> dATP [nucleus]

2245. transport of dIDP (cytosol to nucleus)
   dIDP [cytosol] <=> dIDP [nucleus]

2246. transport of ethanolamine (cytosol to extracellular)
   ethanolamine [cytosol] <=> ethanolamine [extracellular]

2247. transport of dITP (cytosol to mitochondria)
   dITP [cytosol] <=> dITP [mitochondria]

2248. transport of dITP (cytosol to extracellular)
   dITP [cytosol] <=> dITP [extracellular]

2249. transport of hemoglobin (cytosol to extracellular)
   hemoglobin [cytosol] <=> hemoglobin [extracellular]
   Evidence: PMID 12883891, 12856180, 11023036, 1554704, 18021224, 4553030, 793184, 8725559, 8781017, 12739169

2250. transport of selenate (cytosol to extracellular)
   Na+ [extracellular] + selenate [extracellular] => Na+ [cytosol] + selenate [cytosol]
   Genes: SLC13A1

2251. transport of ADP-ribose (cytosol to extracellular)
   ADP-ribose [cytosol] <=> ADP-ribose [extracellular]
   Genes: CD38

2252. transport of dihydroneopterin (cytosol to extracellular)
   dihydroneopterin [cytosol] <=> dihydroneopterin [extracellular]

2253. transport of de-Fuc form of PA6 (extracellular to lysosome)
   de-Fuc form of PA6 [extracellular] => de-Fuc form of PA6 [lysosome]

2254. transport of 10-formyl-THF-glu(5) (cytosol to mitochondria)
   10-formyl-THF-glu(5) [mitochondria] => 10-formyl-THF-glu(5) [cytosol]

2255. transport of 10-formyl-THF-glu(5) (cytosol to lysosome)
   10-formyl-THF-glu(5) [cytosol] => 10-formyl-THF-glu(5) [lysosome]

2256. transport of 10-formyl-THF-glu(6) (cytosol to mitochondria)
   10-formyl-THF-glu(6) [mitochondria] => 10-formyl-THF-glu(6) [cytosol]

2257. transport of 10-formyl-THF-glu(6) (cytosol to lysosome)
   10-formyl-THF-glu(6) [cytosol] => 10-formyl-THF-glu(6) [lysosome]

2258. transport of 10-formyl-THF-glu(7) (cytosol to mitochondria)
   10-formyl-THF-glu(7) [mitochondria] => 10-formyl-THF-glu(7) [cytosol]

2259. transport of 10-formyl-THF-glu(7) (cytosol to lysosome)
   10-formyl-THF-glu(7) [cytosol] => 10-formyl-THF-glu(7) [lysosome]

2260. transport of 10-formyl-THF (cytosol to lysosome)
   10-formyl-THF [cytosol] <=> 10-formyl-THF [lysosome]

2261. transport of 11-deoxycortisol (cytosol to endoplasmic reticulum)
   11-deoxycortisol [cytosol] <=> 11-deoxycortisol [endoplasmic reticulum]

2262. transport of 11-deoxycorticosterone (cytosol to endoplasmic reticulum)
   11-deoxycorticosterone [cytosol] <=> 11-deoxycorticosterone [endoplasmic reticulum]

2263. transport of pregnenolone sulfate (cytosol to endoplasmic reticulum)
   pregnenolone sulfate [cytosol] <=> pregnenolone sulfate [endoplasmic reticulum]

2264. transport of dehydroepiandrosterone (cytosol to endoplasmic reticulum)
   dehydroepiandrosterone [cytosol] <=> dehydroepiandrosterone [endoplasmic reticulum]

2265. transport of testosterone (cytosol to endoplasmic reticulum)
   testosterone [cytosol] <=> testosterone [endoplasmic reticulum]

2266. transport of 6beta-hydroxytestosterone (cytosol to endoplasmic reticulum)
   6beta-hydroxytestosterone [cytosol] <=> 6beta-hydroxytestosterone [endoplasmic reticulum]

2267. transport of 6beta-hydroxytestosterone (cytosol to extracellular)
   6beta-hydroxytestosterone [cytosol] <=> 6beta-hydroxytestosterone [extracellular]

2268. transport of estrone-glucuronide (cytosol to endoplasmic reticulum)
   estrone-glucuronide [cytosol] <=> estrone-glucuronide [endoplasmic reticulum]

2269. transport of estrone-glucuronide (cytosol to extracellular)
   ATP [cytosol] + estrone-glucuronide [cytosol] + H2O [cytosol] => ADP [cytosol] + estrone-glucuronide [extracellular] + H+ [cytosol] + Pi [cytosol]
   Genes: ABCC3

2270. transport of androsterone-glucuronide (cytosol to endoplasmic reticulum)
   androsterone-glucuronide [cytosol] <=> androsterone-glucuronide [endoplasmic reticulum]

2271. transport of androsterone-glucuronide (cytosol to extracellular)
   androsterone-glucuronide [cytosol] + ATP [cytosol] + H2O [cytosol] => ADP [cytosol] + androsterone-glucuronide [extracellular] + H+ [cytosol] + Pi [cytosol]
   Genes: ABCC1

2272. transport of estradiol-17beta (cytosol to endoplasmic reticulum)
   estradiol-17beta [cytosol] <=> estradiol-17beta [endoplasmic reticulum]

2273. transport of 5alpha-dihydrotestosterone-sulfate (cytosol to extracellular)
   5alpha-dihydrotestosterone-sulfate [cytosol] <=> 5alpha-dihydrotestosterone-sulfate [extracellular]

2274. transport of testosterone sulfate (cytosol to extracellular)
   testosterone sulfate [cytosol] <=> testosterone sulfate [extracellular]

2275. transport of etiocholan-3alpha-ol-17-one 3-glucuronide (cytosol to endoplasmic reticulum)
   etiocholan-3alpha-ol-17-one 3-glucuronide [cytosol] <=> etiocholan-3alpha-ol-17-one 3-glucuronide [endoplasmic reticulum]

2276. transport of etiocholan-3alpha-ol-17-one 3-glucuronide (cytosol to extracellular)
   ATP [cytosol] + etiocholan-3alpha-ol-17-one 3-glucuronide [cytosol] + H2O [cytosol] => ADP [cytosol] + etiocholan-3alpha-ol-17-one 3-glucuronide [extracellular] + H+ [cytosol] + Pi [cytosol]
   Genes: ABCC1

2277. transport of estriol (cytosol to endoplasmic reticulum)
   estriol [cytosol] <=> estriol [endoplasmic reticulum]

2278. transport of 16-glucuronide-estriol (cytosol to endoplasmic reticulum)
   16-glucuronide-estriol [cytosol] <=> 16-glucuronide-estriol [endoplasmic reticulum]

2279. transport of 16-glucuronide-estriol (cytosol to extracellular)
   16-glucuronide-estriol [cytosol] + ATP [cytosol] + H2O [cytosol] => 16-glucuronide-estriol [extracellular] + ADP [cytosol] + H+ [cytosol] + Pi [cytosol]
   Genes: ABCC1

2280. transport of 5-alpha-dihydrotestosterone (cytosol to endoplasmic reticulum)
   5-alpha-dihydrotestosterone [cytosol] <=> 5-alpha-dihydrotestosterone [endoplasmic reticulum]

2281. transport of 5alpha-dihydrotestosterone-glucuronide (cytosol to endoplasmic reticulum)
   5alpha-dihydrotestosterone-glucuronide [cytosol] <=> 5alpha-dihydrotestosterone-glucuronide [endoplasmic reticulum]

2282. transport of 5alpha-dihydrotestosterone-glucuronide (cytosol to extracellular)
   5alpha-dihydrotestosterone-glucuronide [cytosol] + ATP [cytosol] + H2O [cytosol] => 5alpha-dihydrotestosterone-glucuronide [extracellular] + ADP [cytosol] + H+ [cytosol] + Pi [cytosol]
   Genes: ABCC1

2283. transport of vitamin D2 (cytosol to extracellular)
   vitamin D2 [cytosol] <=> vitamin D2 [extracellular]

2284. transport of vitamin D2 (cytosol to mitochondria)
   vitamin D2 [cytosol] <=> vitamin D2 [mitochondria]

2285. transport of 25-hydroxyvitamin D2 (cytosol to extracellular)
   25-hydroxyvitamin D2 [cytosol] <=> 25-hydroxyvitamin D2 [extracellular]

2286. transport of 25-hydroxyvitamin D2 (cytosol to mitochondria)
   25-hydroxyvitamin D2 [cytosol] <=> 25-hydroxyvitamin D2 [mitochondria]

2287. transport of (24R)-24,25-dihydroxycalciol (cytosol to mitochondria)
   (24R)-24,25-dihydroxycalciol [mitochondria] => (24R)-24,25-dihydroxycalciol [cytosol]

2288. transport of (24R)-24,25-dihydroxycalciol (cytosol to extracellular)
   (24R)-24,25-dihydroxycalciol [cytosol] => (24R)-24,25-dihydroxycalciol [extracellular]

2289. transport of 24R,25-dihyoxyvitamin D2 (cytosol to mitochondria)
   24R,25-dihyoxyvitamin D2 [mitochondria] => 24R,25-dihyoxyvitamin D2 [cytosol]

2290. transport of 24R,25-dihyoxyvitamin D2 (cytosol to extracellular)
   24R,25-dihyoxyvitamin D2 [cytosol] => 24R,25-dihyoxyvitamin D2 [extracellular]

2291. transport of calcidiol (cytosol to mitochondria)
   calcidiol [cytosol] <=> calcidiol [mitochondria]

2292. transport of calcidiol (cytosol to extracellular)
   calcidiol [cytosol] <=> calcidiol [extracellular]

2293. transport of 1-piperideine-6-carboxylate (cytosol to peroxisome)
   1-piperideine-6-carboxylate [cytosol] <=> 1-piperideine-6-carboxylate [peroxisome]
   Genes: PXMP2
   Evidence: PMID 19352492
   Note: PXMP2 forms a non-selective pore in the peroxisomal membrane; Pxmp2-/- mice keep part of this permeability (PMID:19352492)

2294. transport of [protein]-L-lysine (cytosol to extracellular)
   [protein]-L-lysine [cytosol] <=> [protein]-L-lysine [extracellular]

2295. transport of [protein]-L-lysine (cytosol to nucleus)
   [protein]-L-lysine [cytosol] => [protein]-L-lysine [nucleus]
   Genes: IPO4
   Evidence: PMID 36103578

2296. transport of [protein]-N6,N6,N6-trimethyl-L-lysine (nucleus to endoplasmic reticulum)
   [protein]-N6,N6,N6-trimethyl-L-lysine [nucleus] => [protein]-N6,N6,N6-trimethyl-L-lysine [endoplasmic reticulum]

2297. transport of N6,N6,N6-trimethyl-L-lysine (cytosol to endoplasmic reticulum)
   N6,N6,N6-trimethyl-L-lysine [endoplasmic reticulum] => N6,N6,N6-trimethyl-L-lysine [cytosol]

2298. Transport of N6, N6, N6-Trimethyl-L-Lysine, Diffusion
   N6,N6,N6-trimethyl-L-lysine [cytosol] <=> N6,N6,N6-trimethyl-L-lysine [extracellular]

2299. transport of debrisoquin (cytosol to extracellular)
   debrisoquin [cytosol] <=> debrisoquin [extracellular]
   Genes: SLC22A2

2300. transport of 4-hydroxy-debrisoquine (cytosol to extracellular)
   4-hydroxy-debrisoquine [cytosol] <=> 4-hydroxy-debrisoquine [extracellular]

2301. transport of 4-nitrocatechol (cytosol to extracellular)
   4-nitrocatechol [cytosol] <=> 4-nitrocatechol [extracellular]

2302. transport of coumarin (cytosol to extracellular)
   coumarin [cytosol] <=> coumarin [extracellular]

2303. transport of umbelliferone (cytosol to extracellular)
   umbelliferone [cytosol] <=> umbelliferone [extracellular]

2304. transport of antipyrine (cytosol to extracellular)
   antipyrine [cytosol] <=> antipyrine [extracellular]

2305. transport of edaravone (cytosol to extracellular)
   edaravone [cytosol] <=> edaravone [extracellular]

2306. transport of omeprazole (cytosol to extracellular)
   omeprazole [cytosol] <=> omeprazole [extracellular]

2307. transport of 5-hydroxy-omeprazole (cytosol to extracellular)
   5-hydroxy-omeprazole [cytosol] <=> 5-hydroxy-omeprazole [extracellular]

2308. transport of paclitaxel (cytosol to extracellular)
   paclitaxel [cytosol] <=> paclitaxel [extracellular]

2309. transport of 6-hydroxypaclitaxel (cytosol to extracellular)
   6-hydroxypaclitaxel [cytosol] <=> 6-hydroxypaclitaxel [extracellular]

2310. transport of tolbutamide (cytosol to extracellular)
   tolbutamide [cytosol] <=> tolbutamide [extracellular]

2311. transport of 4-hydroxy-tolbutamide (cytosol to extracellular)
   4-hydroxy-tolbutamide [cytosol] <=> 4-hydroxy-tolbutamide [extracellular]

2312. transport of nifedipine (cytosol to extracellular)
   nifedipine [cytosol] <=> nifedipine [extracellular]

2313. transport of hydroxy-nifedipine (cytosol to extracellular)
   hydroxy-nifedipine [cytosol] <=> hydroxy-nifedipine [extracellular]

2314. transport of ebastine (cytosol to extracellular)
   ebastine [cytosol] <=> ebastine [extracellular]

2315. transport of ebastine (cytosol to endoplasmic reticulum)
   ebastine [cytosol] <=> ebastine [endoplasmic reticulum]

2316. transport of hydroxylated-ebastine (cytosol to endoplasmic reticulum)
   hydroxylated-ebastine [cytosol] <=> hydroxylated-ebastine [endoplasmic reticulum]

2317. transport of hydroxylated-ebastine (cytosol to extracellular)
   hydroxylated-ebastine [cytosol] <=> hydroxylated-ebastine [extracellular]

2318. transport of (S)-3-sulfolactate (cytosol to mitochondria)
   (S)-3-sulfolactate [mitochondria] => (S)-3-sulfolactate [cytosol]

2319. transport of (S)-3-sulfolactate (cytosol to extracellular)
   (S)-3-sulfolactate [cytosol] => (S)-3-sulfolactate [extracellular]

2320. transport of deoxyribose (cytosol to extracellular)
   deoxyribose [cytosol] <=> deoxyribose [extracellular]

2321. transport of 2-methylcitrate (cytosol to extracellular)
   2-methylcitrate [cytosol] <=> 2-methylcitrate [extracellular]

2322. transport of 3,4-dihydroxyphenylethyleneglycol (cytosol to extracellular)
   3,4-dihydroxyphenylethyleneglycol [cytosol] <=> 3,4-dihydroxyphenylethyleneglycol [extracellular]

2323. transport of cGMP (cytosol to nucleus)
   cGMP [cytosol] <=> cGMP [nucleus]

2324. transport of cGMP (cytosol to Golgi apparatus)
   cGMP [cytosol] <=> cGMP [Golgi apparatus]

2325. transport of cAMP (cytosol to Golgi apparatus)
   cAMP [cytosol] <=> cAMP [Golgi apparatus]

2326. transport of L-3-amino-isobutanoate (cytosol to mitochondria)
   L-3-amino-isobutanoate [mitochondria] => L-3-amino-isobutanoate [cytosol]
   Genes: ABAT

2327. transport of L-3-amino-isobutanoate (cytosol to extracellular)
   L-3-amino-isobutanoate [cytosol] => L-3-amino-isobutanoate [extracellular]

2328. 3-Amino-Isobutyrate Transport, Sodium Symport
   L-3-amino-isobutanoate [extracellular] + 2 Na+ [extracellular] <=> L-3-amino-isobutanoate [cytosol] + 2 Na+ [cytosol]
   Evidence: PMID 21501141, 15058382, 18195088

2329. 3-Amino-Isobutyrate Transport, Proton Symport
   H+ [extracellular] + L-3-amino-isobutanoate [extracellular] <=> H+ [cytosol] + L-3-amino-isobutanoate [cytosol]
   Evidence: PMID 21501141, 15058382, 18195088

2330. transport of norepinephrine sulfate (cytosol to extracellular)
   norepinephrine sulfate [cytosol] => norepinephrine sulfate [extracellular]

2331. transport of 4-nitrophenyl-sulfate (cytosol to extracellular)
   4-nitrophenyl-sulfate [cytosol] <=> 4-nitrophenyl-sulfate [extracellular]

2332. transport of 4-pyridoxate (cytosol to extracellular)
   4-pyridoxate [cytosol] + ATP [cytosol] + H2O [cytosol] => 4-pyridoxate [extracellular] + ADP [cytosol] + H+ [cytosol] + Pi [cytosol]

2333. transport of 5-alpha-dihydrotestosterone (cytosol to extracellular)
   5-alpha-dihydrotestosterone [cytosol] <=> 5-alpha-dihydrotestosterone [extracellular]

2334. transport of pentaglutamyl-folate(DHF) (cytosol to lysosome)
   pentaglutamyl-folate(DHF) [cytosol] => pentaglutamyl-folate(DHF) [lysosome]

2335. transport of pentaglutamyl-folate(THF) (cytosol to mitochondria)
   pentaglutamyl-folate(THF) [mitochondria] => pentaglutamyl-folate(THF) [cytosol]

2336. transport of pentaglutamyl-folate(THF) (cytosol to lysosome)
   pentaglutamyl-folate(THF) [cytosol] => pentaglutamyl-folate(THF) [lysosome]

2337. transport of hexaglutamyl-folate(DHF) (cytosol to mitochondria)
   hexaglutamyl-folate(DHF) [mitochondria] => hexaglutamyl-folate(DHF) [cytosol]

2338. transport of hexaglutamyl-folate(DHF) (cytosol to lysosome)
   hexaglutamyl-folate(DHF) [cytosol] => hexaglutamyl-folate(DHF) [lysosome]

2339. transport of hexaglutamyl-folate(THF) (cytosol to mitochondria)
   hexaglutamyl-folate(THF) [mitochondria] => hexaglutamyl-folate(THF) [cytosol]

2340. transport of hexaglutamyl-folate(THF) (cytosol to lysosome)
   hexaglutamyl-folate(THF) [cytosol] => hexaglutamyl-folate(THF) [lysosome]

2341. transport of heptaglutamyl-folate(DHF) (cytosol to mitochondria)
   heptaglutamyl-folate(DHF) [mitochondria] => heptaglutamyl-folate(DHF) [cytosol]

2342. transport of heptaglutamyl-folate(DHF) (cytosol to lysosome)
   heptaglutamyl-folate(DHF) [cytosol] => heptaglutamyl-folate(DHF) [lysosome]

2343. transport of heptaglutamyl-folate(THF) (cytosol to mitochondria)
   heptaglutamyl-folate(THF) [mitochondria] => heptaglutamyl-folate(THF) [cytosol]

2344. transport of heptaglutamyl-folate(THF) (cytosol to lysosome)
   heptaglutamyl-folate(THF) [cytosol] => heptaglutamyl-folate(THF) [lysosome]

2345. transport of dihydrofolate (cytosol to lysosome)
   dihydrofolate [cytosol] <=> dihydrofolate [lysosome]

2346. transport of gal-glcnac-gal-globoside (cytosol to Golgi apparatus)
   gal-glcnac-gal-globoside [cytosol] <=> gal-glcnac-gal-globoside [Golgi apparatus]

2347. transport of gal-glcnac-gal-globoside (cytosol to extracellular)
   gal-glcnac-gal-globoside [cytosol] <=> gal-glcnac-gal-globoside [extracellular]

2348. transport of sialyl(1,3)-sialyl(2,6)... (cytosol to Golgi apparatus)
   sialyl(1,3)-sialyl(2,6)-galactosylgloboside [cytosol] <=> sialyl(1,3)-sialyl(2,6)-galactosylgloboside [Golgi apparatus]

2349. transport of sialyl(1,3)-sialyl(2,6)... (cytosol to extracellular)
   sialyl(1,3)-sialyl(2,6)-galactosylgloboside [cytosol] <=> sialyl(1,3)-sialyl(2,6)-galactosylgloboside [extracellular]

2350. transport of sialyl(2,3)-sialyl(2,6)... (cytosol to Golgi apparatus)
   sialyl(2,3)-sialyl(2,6)-galactosylgloboside [cytosol] <=> sialyl(2,3)-sialyl(2,6)-galactosylgloboside [Golgi apparatus]

2351. transport of sialyl(2,3)-sialyl(2,6)... (cytosol to extracellular)
   sialyl(2,3)-sialyl(2,6)-galactosylgloboside [cytosol] <=> sialyl(2,3)-sialyl(2,6)-galactosylgloboside [extracellular]

2352. transport of disialylgalactosylgloboside (cytosol to Golgi apparatus)
   disialylgalactosylgloboside [cytosol] <=> disialylgalactosylgloboside [Golgi apparatus]

2353. transport of disialylgalactosylgloboside (cytosol to extracellular)
   disialylgalactosylgloboside [cytosol] <=> disialylgalactosylgloboside [extracellular]

2354. transport of alpha-GalNAc-globoside (cytosol to Golgi apparatus)
   alpha-GalNAc-globoside [cytosol] <=> alpha-GalNAc-globoside [Golgi apparatus]

2355. transport of alpha-GalNAc-globoside (cytosol to lysosome)
   alpha-GalNAc-globoside [cytosol] <=> alpha-GalNAc-globoside [lysosome]

2356. transport of globoside (cytosol to lysosome)
   globoside [cytosol] <=> globoside [lysosome]

2357. transport of D-galactosyl-N-acylsphingosine (cytosol to Golgi apparatus)
   D-galactosyl-N-acylsphingosine [cytosol] <=> D-galactosyl-N-acylsphingosine [Golgi apparatus]

2358. transport of sulfatide galactocerebroside (cytosol to Golgi apparatus)
   sulfatide galactocerebroside [cytosol] <=> sulfatide galactocerebroside [Golgi apparatus]

2359. transport of sulfatide galactocerebroside (cytosol to lysosome)
   sulfatide galactocerebroside [cytosol] <=> sulfatide galactocerebroside [lysosome]

2360. transport of digalactosylceramidesulfate (cytosol to Golgi apparatus)
   digalactosylceramidesulfate [cytosol] <=> digalactosylceramidesulfate [Golgi apparatus]

2361. transport of digalactosylceramidesulfate (cytosol to extracellular)
   digalactosylceramidesulfate [cytosol] <=> digalactosylceramidesulfate [extracellular]

2362. transport of digalactosylceramide (cytosol to Golgi apparatus)
   digalactosylceramide [cytosol] <=> digalactosylceramide [Golgi apparatus]

2363. transport of digalactosylceramide (cytosol to lysosome)
   digalactosylceramide [cytosol] <=> digalactosylceramide [lysosome]

2364. transport of fucosyl-galactosylgloboside (cytosol to Golgi apparatus)
   fucosyl-galactosylgloboside [cytosol] <=> fucosyl-galactosylgloboside [Golgi apparatus]

2365. transport of fucosyl-galactosylgloboside (cytosol to extracellular)
   fucosyl-galactosylgloboside [cytosol] <=> fucosyl-galactosylgloboside [extracellular]

2366. transport of acetyl-CoA (cytosol to Golgi apparatus)
   acetyl-CoA [cytosol] <=> acetyl-CoA [Golgi apparatus]
   Genes: SLC33A1

2367. transport of 9-O-acetylated-GD3 (cytosol to extracellular)
   9-O-acetylated-GD3 [cytosol] <=> 9-O-acetylated-GD3 [extracellular]

2368. transport of 9-O-acetylated-GD3 (cytosol to Golgi apparatus)
   9-O-acetylated-GD3 [cytosol] <=> 9-O-acetylated-GD3 [Golgi apparatus]

2369. transport of 9-O-acetylated-GT3 (cytosol to extracellular)
   9-O-acetylated-GT3 [cytosol] <=> 9-O-acetylated-GT3 [extracellular]

2370. transport of 9-O-acetylated-GT3 (cytosol to Golgi apparatus)
   9-O-acetylated-GT3 [cytosol] <=> 9-O-acetylated-GT3 [Golgi apparatus]

2371. transport of sphingosine-1-phosphate (cytosol to endoplasmic reticulum)
   sphingosine-1-phosphate [cytosol] <=> sphingosine-1-phosphate [endoplasmic reticulum]

2372. transport of sphingosine (cytosol to endoplasmic reticulum)
   sphingosine [cytosol] <=> sphingosine [endoplasmic reticulum]

2373. transport of sphinganine-1-phosphate (cytosol to endoplasmic reticulum)
   sphinganine-1-phosphate [cytosol] <=> sphinganine-1-phosphate [endoplasmic reticulum]

2374. transport of sphinganine-1-phosphate (cytosol to extracellular)
   sphinganine-1-phosphate [cytosol] <=> sphinganine-1-phosphate [extracellular]

2375. transport of SM pool (cytosol to Golgi apparatus)
   SM pool [cytosol] <=> SM pool [Golgi apparatus]

2376. Vesicle Transport of Sphingomyelin from Golgi to Extracellular
   SM pool [Golgi apparatus] => SM pool [extracellular]

2377. Endocytosis of Sphingomyelin
   ATP [lysosome] + H2O [lysosome] + SM pool [extracellular] => ADP [lysosome] + H+ [lysosome] + Pi [lysosome] + SM pool [lysosome]

2378. transport of sphingosylphosphorylcholine (cytosol to extracellular)
   sphingosylphosphorylcholine [cytosol] <=> sphingosylphosphorylcholine [extracellular]

2379. transport of galgalgalthcrm heparan sulfate (cytosol to Golgi apparatus)
   galgalgalthcrm heparan sulfate [cytosol] <=> galgalgalthcrm heparan sulfate [Golgi apparatus]

2380. transport of galgalgalthcrm heparan sulfate (cytosol to extracellular)
   galgalgalthcrm heparan sulfate [cytosol] <=> galgalgalthcrm heparan sulfate [extracellular]

2381. transport of G00043 (cytosol to Golgi apparatus)
   fucacgalfucgalacglcgalgluside heparan sulfate [cytosol] <=> fucacgalfucgalacglcgalgluside heparan sulfate [Golgi apparatus]

2382. transport of G00043 (cytosol to extracellular)
   fucacgalfucgalacglcgalgluside heparan sulfate [cytosol] <=> fucacgalfucgalacglcgalgluside heparan sulfate [extracellular]

2383. transport of fucgalfucgalacglcgalgluside heparan... (cytosol to Golgi apparatus)
   fucgalfucgalacglcgalgluside heparan sulfate [cytosol] <=> fucgalfucgalacglcgalgluside heparan sulfate [Golgi apparatus]

2384. transport of fucgalfucgalacglcgalgluside heparan... (cytosol to extracellular)
   fucgalfucgalacglcgalgluside heparan sulfate [cytosol] <=> fucgalfucgalacglcgalgluside heparan sulfate [extracellular]

2385. transport of glycolipid (cytosol to Golgi apparatus)
   Leb Glycolipid [cytosol] <=> Leb Glycolipid [Golgi apparatus]

2386. transport of glycolipid (cytosol to extracellular)
   Leb Glycolipid [cytosol] <=> Leb Glycolipid [extracellular]

2387. transport of galfuc12gal14acglcgalgluside heparan... (cytosol to Golgi apparatus)
   galfuc12gal14acglcgalgluside heparan sulfate [cytosol] <=> galfuc12gal14acglcgalgluside heparan sulfate [Golgi apparatus]

2388. transport of galfuc12gal14acglcgalgluside heparan... (cytosol to extracellular)
   galfuc12gal14acglcgalgluside heparan sulfate [cytosol] <=> galfuc12gal14acglcgalgluside heparan sulfate [extracellular]

2389. transport of type III A glycolipid (cytosol to Golgi apparatus)
   type III A glycolipid [cytosol] <=> type III A glycolipid [Golgi apparatus]

2390. transport of type III A glycolipid (cytosol to extracellular)
   type III A glycolipid [cytosol] <=> type III A glycolipid [extracellular]

2391. transport of type IIIAb (cytosol to Golgi apparatus)
   type IIIAb [cytosol] <=> type IIIAb [Golgi apparatus]

2392. transport of type IIIAb (cytosol to extracellular)
   type IIIAb [cytosol] <=> type IIIAb [extracellular]

2393. transport of galfucgalacglcgal14acglcgalglus... (cytosol to Golgi apparatus)
   G00083 [cytosol] <=> G00083 [Golgi apparatus]

2394. transport of galgalfucfucgalacglcgalacglcgal... (cytosol to Golgi apparatus)
   galgalfucfucgalacglcgalacglcgal14acglcgalgluside heparan sulfate [cytosol] <=> galgalfucfucgalacglcgalacglcgal14acglcgalgluside heparan sulfate [Golgi apparatus]

2395. transport of galgalfucfucgalacglcgalacglcgal... (cytosol to extracellular)
   galgalfucfucgalacglcgalacglcgal14acglcgalgluside heparan sulfate [cytosol] <=> galgalfucfucgalacglcgalacglcgal14acglcgalgluside heparan sulfate [extracellular]

2396. transport of fucfucfucgalacglc13galacglcgal1... (cytosol to Golgi apparatus)
   fucfucfucgalacglc13galacglcgal14acglcgalgluside heparan sulfate [cytosol] <=> fucfucfucgalacglc13galacglcgal14acglcgalgluside heparan sulfate [Golgi apparatus]

2397. transport of fucfucfucgalacglc13galacglcgal1... (cytosol to extracellular)
   fucfucfucgalacglc13galacglcgal14acglcgalgluside heparan sulfate [cytosol] <=> fucfucfucgalacglc13galacglcgal14acglcgalgluside heparan sulfate [extracellular]

2398. transport of fucfuc132galacglcgal14acglcgalg... (cytosol to Golgi apparatus)
   fucfuc132galacglcgal14acglcgalgluside heparan sulfate [cytosol] <=> fucfuc132galacglcgal14acglcgalgluside heparan sulfate [Golgi apparatus]

2399. transport of fucfuc132galacglcgal14acglcgalg... (cytosol to extracellular)
   fucfuc132galacglcgal14acglcgalgluside heparan sulfate [cytosol] <=> fucfuc132galacglcgal14acglcgalgluside heparan sulfate [extracellular]

2400. transport of fucfucfucgalacglcgal14acglcgalg... (cytosol to Golgi apparatus)
   fucfucfucgalacglcgal14acglcgalgluside heparan sulfate [cytosol] <=> fucfucfucgalacglcgal14acglcgalgluside heparan sulfate [Golgi apparatus]

2401. transport of fucfucfucgalacglcgal14acglcgalg... (cytosol to extracellular)
   fucfucfucgalacglcgal14acglcgalgluside heparan sulfate [cytosol] <=> fucfucfucgalacglcgal14acglcgalgluside heparan sulfate [extracellular]

2402. transport of IV3Neu5Ac,III4Fuc-Lc4Cer (cytosol to Golgi apparatus)
   IV3Neu5Ac,III4Fuc-Lc4Cer [cytosol] <=> IV3Neu5Ac,III4Fuc-Lc4Cer [Golgi apparatus]

2403. transport of IV3Neu5Ac,III4Fuc-Lc4Cer (cytosol to extracellular)
   IV3Neu5Ac,III4Fuc-Lc4Cer [cytosol] <=> IV3Neu5Ac,III4Fuc-Lc4Cer [extracellular]

2404. transport of lacto-N-fucopentaosyl-III-ceramide (cytosol to Golgi apparatus)
   lacto-N-fucopentaosyl-III-ceramide [cytosol] <=> lacto-N-fucopentaosyl-III-ceramide [Golgi apparatus]

2405. transport of lacto-N-fucopentaosyl-III-ceramide (cytosol to extracellular)
   lacto-N-fucopentaosyl-III-ceramide [cytosol] <=> lacto-N-fucopentaosyl-III-ceramide [extracellular]

2406. transport of 3,8-LD1 (cytosol to Golgi apparatus)
   3,8-LD1 [cytosol] <=> 3,8-LD1 [Golgi apparatus]

2407. transport of 3,8-LD1 (cytosol to extracellular)
   3,8-LD1 [cytosol] <=> 3,8-LD1 [extracellular]

2408. transport of III3Fuc-nLc6Cer (cytosol to Golgi apparatus)
   III3Fuc-nLc6Cer [cytosol] <=> III3Fuc-nLc6Cer [Golgi apparatus]

2409. transport of III3Fuc-nLc6Cer (cytosol to extracellular)
   III3Fuc-nLc6Cer [cytosol] <=> III3Fuc-nLc6Cer [extracellular]

2410. transport of VI3NeuAc-nLc6Cer (cytosol to Golgi apparatus)
   VI3NeuAc-nLc6Cer [cytosol] <=> VI3NeuAc-nLc6Cer [Golgi apparatus]

2411. transport of VI3NeuAc-nLc6Cer (cytosol to extracellular)
   VI3NeuAc-nLc6Cer [cytosol] <=> VI3NeuAc-nLc6Cer [extracellular]

2412. transport of L-arabinose (cytosol to extracellular)
   L-arabinose [cytosol] <=> L-arabinose [extracellular]

2413. transport of L-arabitol (cytosol to extracellular)
   L-arabitol [cytosol] => L-arabitol [extracellular]

2414. transport of L-gulono-1,4-lactone (cytosol to endoplasmic reticulum)
   L-gulono-1,4-lactone [cytosol] => L-gulono-1,4-lactone [endoplasmic reticulum]

2415. transport of D-glucurono-6,3-lactone (cytosol to endoplasmic reticulum)
   D-glucurono-6,3-lactone [cytosol] <=> D-glucurono-6,3-lactone [endoplasmic reticulum]

2416. transport of L-gulonate (cytosol to endoplasmic reticulum)
   L-gulonate [endoplasmic reticulum] => L-gulonate [cytosol]

2417. transport of acetaldehyde (cytosol to mitochondria)
   acetaldehyde [cytosol] <=> acetaldehyde [mitochondria]

2418. transport of acetaldehyde (cytosol to endoplasmic reticulum)
   acetaldehyde [cytosol] <=> acetaldehyde [endoplasmic reticulum]

2419. transport of acetaldehyde (cytosol to peroxisome)
   acetaldehyde [cytosol] <=> acetaldehyde [peroxisome]

2420. transport of N-acetylgalactosamine (cytosol to lysosome)
   N-acetylgalactosamine [lysosome] => N-acetylgalactosamine [cytosol]

2421. N-Acetylgalactosamine Export
   N-acetylgalactosamine [cytosol] => N-acetylgalactosamine [extracellular]
   Evidence: PMID 25901891

2422. transport of chitin-component (cytosol to extracellular)
   chitin-component [cytosol] <=> chitin-component [extracellular]

2423. transport of glucosaminyl-acylphosphatidylinositol (cytosol to endoplasmic reticulum)
   glucosaminyl-acylphosphatidylinositol [cytosol] => glucosaminyl-acylphosphatidylinositol [endoplasmic reticulum]

2424. transport of H2O2 (cytosol to extracellular)
   H2O2 [cytosol] <=> H2O2 [extracellular]
   Genes: AQP3 or AQP8 or AQP9
   Evidence: PMID 20724658, 31546170

2425. transport of O2- (cytosol to mitochondria)
   O2- [cytosol] <=> O2- [mitochondria]

2426. transport of O2- (cytosol to nucleus)
   O2- [cytosol] <=> O2- [nucleus]

2427. transport of O2- (cytosol to peroxisome)
   O2- [cytosol] <=> O2- [peroxisome]

2428. transport of 2,6-dimethylheptanoyl-carnitine (cytosol to extracellular)
   2,6-dimethylheptanoyl-carnitine [cytosol] <=> 2,6-dimethylheptanoyl-carnitine [extracellular]